# Starch and sucrose metabolism - Neisseria meningitidis NZ-05/33 (serogroup B)
KEGG pathway nmz00500
Organism: Neisseria meningitidis NZ-05/33 (serogroup B) (Prokaryotes > Bacteria > Betaproteobacteria > Neisseria)
Derived from the reference map by orthology, which does not show that the pathway is active here.
Class: Metabolism > Carbohydrate metabolism

[Reactions]
* D-Glucose 1-phosphate => UDP-glucose. UTP + D-Glucose 1-phosphate <=> Diphosphate + UDP-glucose (R00289, EC 2.7.7.9). Catalysed by UTP--glucose-1-phosphate uridylyltransferase: galU (NMBNZ0533_0680).
* D-Glucose 1-phosphate <=> D-Glucose 6-phosphate (R08639, EC 5.4.2.2). Catalysed by phosphomannomutase / phosphoglucomutase: pgm (NMBNZ0533_0840).
* D-Glucose => D-Glucose 6-phosphate. ATP + D-Glucose <=> ADP + D-Glucose 6-phosphate (R00299, EC 2.7.1.2). Catalysed by glucokinase: glk (NMBNZ0533_1377).
* beta-D-Glucose 1-phosphate <=> D-Glucose 6-phosphate (R11310, EC 5.4.2.6). Catalysed by beta-phosphoglucomutase: pgmB (NMBNZ0533_1857).
* D-Glucose 6-phosphate <=> D-Fructose 6-phosphate (R00771, EC 5.3.1.9). Catalysed by glucose-6-phosphate isomerase: pgi (NMBNZ0533_1375), NMBNZ0533_1911.
* Maltose => D-Glucose + beta-D-Glucose 1-phosphate. Maltose + Orthophosphate <=> D-Glucose + beta-D-Glucose 1-phosphate (R01555, EC 2.4.1.8). Catalysed by maltose phosphorylase: NMBNZ0533_1858.
